A1 (SystemsBioinformatics/pub-data): map00062
Organism: an organism or community that the file does not name
16 reactions and 3 genes.

1. 2,3-dehydroadipyl-CoA hydratase (DHACOAH), EC 4.2.1.17
   2,3-dehydroadipyl-CoA + H2O <-> (3S)-3-Hydroxyadipyl-CoA  (cytosol)
   Genes: BP3277

2. 3-hydroxyadipyl-CoA dehydrogenase (NAD+) (HADPCOADH3), EC 1.1.1.157, 1.1.1.35
   (3S)-3-Hydroxyadipyl-CoA + NAD+ <-> H+ + 3-Oxoadipyl-CoA + NADH  (cytosol)
   Genes: BP0217

3. 3-hydroxyacyl-CoA dehydratase (3-hydroxyoctadecanoyl-CoA) (ECOAH8), EC 4.2.1.134, 4.2.1.17
   (S)-3-Hydroxyoctadecanoyl-CoA <-> H2O + Trans-Octadec-2-enoyl-CoA  (cytosol)
   Genes: BP0669

4. 3-hydroxyacyl-CoA dehydrogenase (acetoacetyl-CoA) (HACD1), EC 1.1.1.35
   NADH + Acetoacetyl-CoA + H+ <-> NAD+ + (S)-3-Hydroxybutanoyl-CoA  (cytosol)
   Genes: BP0669

5. 3-hydroxyacyl-CoA dehydrogenase (3-oxooctanoyl-CoA) (HACD3), EC 1.1.1.211, 1.1.1.35
   H+ + NADH + 3-Oxooctanoyl-CoA <-> (S)-3-Hydroxyoctanoyl-CoA + NAD+  (cytosol)
   Genes: BP0669

6. 3-hydroxyacyl-CoA dehydratase (3-hydroxyoctanoyl-CoA) (ECOAH3), EC 4.2.1.17, 4.2.1.74
   (S)-3-Hydroxyoctanoyl-CoA <-> Trans-Oct-2-enoyl-CoA + H2O  (cytosol)
   Genes: BP0669

7. 3-hydroxyacyl-CoA dehydrogenase (3-oxohexanoyl-CoA) (HACD2), EC 1.1.1.211, 1.1.1.35
   3-Oxohexanoyl-CoA + H+ + NADH <-> NAD+ + (S)-3-Hydroxyhexanoyl-CoA  (cytosol)
   Genes: BP0669

8. 3-hydroxyacyl-CoA dehydratase (3-hydroxyhexanoyl-CoA) (ECOAH2), EC 4.2.1.17, 4.2.1.74
   (S)-3-Hydroxyhexanoyl-CoA <-> Trans-Hex-2-enoyl-CoA + H2O  (cytosol)
   Genes: BP0669

9. 3-hydroxyacyl-CoA dehydrogenase (3-oxododecanoyl-CoA) (HACD5), EC 1.1.1.211, 1.1.1.35
   H+ + NADH + 3-Oxododecanoyl-CoA <-> (S)-3-Hydroxydodecanoyl-CoA + NAD+  (cytosol)
   Genes: BP0669

10. 3-hydroxyacyl-CoA dehydratase (3-hydroxydodecanoyl-CoA) (ECOAH5), EC 4.2.1.17, 4.2.1.74
   (S)-3-Hydroxydodecanoyl-CoA <-> Trans-Dodec-2-enoyl-CoA + H2O  (cytosol)
   Genes: BP0669

11. 3-hydroxyacyl-CoA dehydrogenase (3-oxodecanoyl-CoA) (HACD4), EC 1.1.1.211, 1.1.1.35
   NADH + H+ + 3-Oxodecanoyl-CoA <-> (S)-3-Hydroxydecanoyl-CoA + NAD+  (cytosol)
   Genes: BP0669

12. 3-hydroxyacyl-CoA dehydratase (3-hydroxydecanoyl-CoA) (ECOAH4), EC 4.2.1.17, 4.2.1.74
   (S)-3-Hydroxydecanoyl-CoA <-> H2O + Trans-Dec-2-enoyl-CoA  (cytosol)
   Genes: BP0669

13. 3-hydroxyacyl-CoA dehydrogenase (3-oxohexadecanoyl-CoA) (HACD7), EC 1.1.1.211, 1.1.1.35
   H+ + NADH + 3-Oxohexadecanoyl-CoA <-> NAD+ + (S)-3-Hydroxyhexadecanoyl-CoA  (cytosol)
   Genes: BP0669

14. 3-hydroxyacyl-CoA dehydratase (3-hydroxyhexadecanoyl-CoA) (ECOAH7), EC 4.2.1.17, 4.2.1.74
   (S)-3-Hydroxyhexadecanoyl-CoA <-> Trans-Hexadec-2-enoyl-CoA + H2O  (cytosol)
   Genes: BP0669

15. 3-hydroxyacyl-CoA dehydrogenase (3-oxotetradecanoyl-CoA) (HACD6), EC 1.1.1.211, 1.1.1.35
   NADH + 3-Oxotetradecanoyl-CoA + H+ <-> NAD+ + (S)-3-Hydroxytetradecanoyl-CoA  (cytosol)
   Genes: BP0669

16. 3-hydroxyacyl-CoA dehydratase (3-hydroxytetradecanoyl-CoA) (ECOAH6), EC 4.2.1.17, 4.2.1.74
   (S)-3-Hydroxytetradecanoyl-CoA <-> Trans-Tetradec-2-enoyl-CoA + H2O  (cytosol)
   Genes: BP0669